One subsystem of Actinoplanes_sp_OR16_lcp (mifne/co-cultivation-metabolic-atlas), a genome-scale metabolic model of Actinoplanes sp. OR16: 4 reactions and 4 genes.
The model file names no subsystems; reactions are grouped by the subsystem or pathway that their identifiers have in BiGG, VMH, KEGG or MetaCyc, so a group may be only a fragment of its pathway.

1. CO2FO
   Carbon monoxide + Oxidized ferredoxin + H2O -> CO2 + Reduced ferredoxin + 2 H+  (cytosol)
   Genes: ACTI_42950

2. FORMATE-DEHYDROGENASE-NADP+-RXN
   Formate + NADP+ -> CO2 + NADPH  (cytosol)
   Genes: ACTI_43060

3. NADH dehydrogenase (ubiquinone-8 & 3.5 protons), EC 1.6.5.3
   4.5 H+ [cytosol] + NADH [cytosol] + Ubiquinone-8 [cytosol] -> 3.5 H+ [extracellular space] + NAD+ [cytosol] + Ubiquinol-8 [cytosol]
   Genes: ACTI_80060
   MetaNetX MNXR101873

4. Succinyl-coA reductase (NADPH), EC 1.2.1.76
   H+ + NADPH + Succinyl-CoA <-> CoA + NADP+ + Succinic semialdehyde  (cytosol)
   Genes: ACTI_76100
   Rhea 26450, 26451; KEGG R09280; MetaNetX MNXR104542

Genes: ACTI_42950, ACTI_43060, ACTI_80060, ACTI_76100

Subsystem: Oxidoreduction of electron transfer metabolites